A KEGG organism pathway
Organism: Rhodococcus sp. JVH1 (Prokaryotes > Bacteria > Actinomycetota > Rhodococcus)
Genes are placed on KEGG's reference pathway by orthology. The organism may not use every step.
Only part of this genome's gene assignments is listed here.

[Interactions and regulation (reference wiring, genes placed by orthology)]
* Sulfate/Thiosulfate is linked to cysT (relation type not given).
* Orthophosphate is linked to the complex of pstA + pstC + pstS (relation type not given).
* L-Glutamine is linked to the complex of JVH1_07990 [glnQ] + JVH1_07985 [glnH] (relation type not given).
* Orthophosphoric monoester is linked to the complex of phnC + phnE + JVH1_42600 [phnD] (relation type not given).
* Lipopolysaccharide is linked to the complex of JVH1_15890 [wzt] + JVH1_15885 [wzm] (relation type not given).
* Hemine is linked to the complex of JVH1_16595 [hrtA] + JVH1_16600 [hrtB] (relation type not given).
* Fe3+ is linked to the complex of JVH1_12430 [afuB] + JVH1_12415 [afuA] (relation type not given).
* Molybdate is linked to modA (relation type not given).
* L-Cystine is linked to the complex of JVH1_27805 [tcyC] + JVH1_27810 [tcyB] + JVH1_27815 [tcyA] (relation type not given).
* L-Glutamate is linked to the complex of JVH1_02150 [gluA] + JVH1_02160 [gluC] + JVH1_02155 [gluB] (relation type not given).
* 2-Aminoethylphosphonate is linked to the complex of JVH1_03385 [phnV] + JVH1_03375 [phnT] + JVH1_03370 [phnS] + JVH1_03380 [phnU] (relation type not given).
* Maltose/Maltodextrin is linked to JVH1_06375 [msmX] (relation type not given).
* Betaine/Choline/L-Proline is linked to JVH1_31905 [opuC] (relation type not given).
* Galactose oligosaccharide/Cyclomaltodextrin/Maltodextrin is linked to JVH1_06375 [msmX] (relation type not given).
* L-Valine/L-Leucine/L-Isoleucine is linked to the complex of JVH1_11855 [livF] + JVH1_11840 [livK] (relation type not given).
* Melibiose/Raffinose/Isomaltotriose is linked to JVH1_06375 [msmX] (relation type not given).
* Mannitol/D-Sorbitol is linked to the complex of JVH1_06375 [msmX] + JVH1_22890 [smoG] (relation type not given).
* D-Methionine is linked to JVH1_28620 [metQ] (relation type not given).
* Urea is linked to the complex of urtE + urtD + urtC + urtB + urtA/JVH1_19260 [urtA] (relation type not given).
* Sucrose/Maltose/alpha,alpha-Trehalose is linked to JVH1_06375 [msmX] (relation type not given).
* Oligopeptide is linked to the complex of JVH1_14755 [oppF] + JVH1_14760 [oppC] + JVH1_14765 [oppB] + JVH1_14770 [oppA] (relation type not given).
* Dipeptide/Heme/5-Aminolevulinate is linked to JVH1_08620 [dppB] (relation type not given).
* alpha,alpha-Trehalose/Maltose is linked to JVH1_06385 [thuF] (relation type not given).
* Glutathione is linked to the complex of JVH1_09650 [gsiA] + JVH1_09645 [gsiD] + JVH1_09655 [gsiB] (relation type not given).
* Cellobiose is linked to JVH1_06375 [msmX] (relation type not given).
* alpha-1,5-L-Arabinobiose/alpha-1,5-L-Arabinotriose/alpha-1,5-L-Arabinotetraose is linked to JVH1_06375 [msmX] (relation type not given).
* Chitobiose is linked to JVH1_06375 [msmX] (relation type not given).
* Phospholipid is linked to the complex of JVH1_23385 [mlaF] + JVH1_23425 [mlaD]/JVH1_27435 [mlaD] (relation type not given).
* Manganese is linked to the complex of JVH1_00140 [mntA] + JVH1_00145 [mntB] (relation type not given).
* Coelichelin/Fe-enterobactin is linked to the complex of fepB + JVH1_00230 [fepD] + JVH1_00240 [fepC] + JVH1_00235 [fepG] (relation type not given).
* D-Glucose/D-Mannose is linked to JVH1_06375 [msmX] (relation type not given).
* Adenosine/Inosine/Uridine is linked to the complex of JVH1_11385 [bmpA] + JVH1_11370 [nupC] + JVH1_11380 [nupA] + JVH1_11375 [nupB] (relation type not given).
* D-Xylose is linked to JVH1_36335 [xylF] (relation type not given).
* AI-2/D-Ribose/D-Xylose is linked to the complex of JVH1_21655 [rbsC]/JVH1_25215 [rbsC] + JVH1_21650 [rbsB] (relation type not given).
* Cobalt ion is linked to the complex of cbiQ + JVH1_25905 [cbiM] + JVH1_25890 [cbiO] + JVH1_25900 [cbiN] (relation type not given).
* Nickel is linked to the complex of cbiQ + JVH1_25905 [cbiM] + JVH1_25890 [cbiO] (relation type not given).
* Biotin is linked to the complex of JVH1_10000 [bioN] + JVH1_10005 [bioM] + JVH1_10020 [bioY] (relation type not given).
* D-Rhamnose is linked to the complex of JVH1_16035 [rhaT] + JVH1_16025 [rhaQ] + JVH1_16030 [rhaP] + rhaS (relation type not given).
* Biotin is linked to JVH1_10020 [bioY] (relation type not given).
* sn-Glycerol 3-phosphate is linked to the complex of JVH1_10725 [ugpC] + JVH1_17345 [ugpB] (relation type not given).

[Genes]
* JVH1_11855: ABC transporter ATP-binding protein [K01996]
* JVH1_11840: ABC transporter substrate-binding protein [K01999]
* JVH1_25890: cobalt/nickel transport system ATP-binding protein [K02006]
* JVH1_25905: cobalt/nickel transport system permease protein [K02007]
* cbiQ (JVH1_25895): cobalt/nickel transport system permease protein [K02008]
* JVH1_25900: cobalt/nickel transport protein [K02009]
* JVH1_12430: iron(III) transport system permease protein [K02011]
* JVH1_12415: iron(III) transport system substrate-binding protein [K02012]
* modA (JVH1_18415): molybdate transport system substrate-binding protein [K02020]
* pstC (JVH1_11965): phosphate transport system permease protein [K02037]
* pstA (JVH1_11960): phosphate transport system permease protein [K02038]
* pstS (JVH1_11970): phosphate transport system substrate-binding protein [K02040]
* phnC (JVH1_42595): phosphonate transport system ATP-binding protein [K02041; EC 7.3.2.2]
* phnC (JVH1_42690): phosphonate transport system ATP-binding protein [K02041; EC 7.3.2.2]
* phnE (JVH1_42590): phosphonate transport system permease protein [K02042]
* phnE (JVH1_42695): phosphonate transport system permease protein [K02042]
* JVH1_42600: phosphonate transport system substrate-binding protein [K02044]
* cysT (JVH1_31000): sulfate/thiosulfate transport system permease protein [K02046]
* JVH1_23385: ABC transporter ATP-binding protein [K02065]
* JVH1_23425: MCE family protein [K02067]
* JVH1_27435: MCE family protein [K02067]
* JVH1_28620: MetQ/NlpA family ABC transporter substrate-binding protein [K02073]
* JVH1_27815: L-cystine transport system substrate-binding protein [K02424]
* JVH1_32715: vitamin B12/bleomycin/antimicrobial peptide transport system ATP-binding/permease protein [K02471]
* JVH1_10020: biotin transport system substrate-specific component [K03523]
* JVH1_17345: sn-glycerol 3-phosphate transport system substrate-binding protein [K05813]
* JVH1_10725: sn-glycerol 3-phosphate transport system ATP-binding protein [K05816; EC 7.6.2.10]
* JVH1_31905: glycine betaine ABC transporter substrate-binding protein [K05845]
* JVH1_13430: D-ribose pyranase [K06726; EC 5.4.99.62]
* JVH1_11385: basic membrane protein A and related proteins [K07335]
* JVH1_15885: homopolymeric O-antigen transport system permease protein [K09690]
* JVH1_15890: homopolymeric O-antigen transport system ATP-binding protein [K09691; EC 7.5.2.14]
* ftsX (JVH1_04255): cell division transport system permease protein [K09811]
* ftsE (JVH1_04260): cell division transport system ATP-binding protein [K09812]
* JVH1_16600: hemin transport system permease protein [K09813]
* JVH1_16595: hemin transport system ATP-binding protein [K09814; EC 7.6.2.-]
* JVH1_02155: glutamate transport system substrate-binding protein [K10005]
* JVH1_02160: glutamate transport system permease protein [K10006]
* JVH1_02150: glutamate transport system ATP-binding protein [K10008; EC 7.4.2.1]
* JVH1_27810: L-cystine transport system permease protein [K10009]
* JVH1_27805: L-cystine transport system ATP-binding protein [K10010; EC 7.4.2.1]
* JVH1_07985: glutamine transport system substrate-binding protein [K10036, K10037]
* JVH1_07990: glutamine transport system ATP-binding protein [K10038; EC 7.4.2.1]
* JVH1_06375: ABC transporter ATP-binding protein [K10112; EC 7.5.2.-]
* JVH1_22890: polyol transport system permease protein [K10229]
* JVH1_06385: carbohydrate ABC transporter permease [K10237]
* JVH1_21650: sugar ABC transporter substrate-binding protein [K10439]
* JVH1_21655: ABC transporter permease [K10440]
* JVH1_25215: ABC transporter permease [K10440]
* JVH1_36335: D-xylose transport system substrate-binding protein [K10543]
* rhaS (JVH1_16020): rhamnose transport system substrate-binding protein [K10559]
* JVH1_16030: rhamnose transport system permease protein [K10560]
* JVH1_16025: rhamnose transport system permease protein [K10561]
* JVH1_16035: rhamnose transport system ATP-binding protein [K10562; EC 7.5.2.-]
* JVH1_14755: oligopeptide transport system ATP-binding protein [K10823]
* JVH1_03370: 2-aminoethylphosphonate transport system substrate-binding protein [K11081]
* JVH1_03385: 2-aminoethylphosphonate transport system permease protein [K11082]
* JVH1_03380: 2-aminoethylphosphonate transport system permease protein [K11083]
* JVH1_03375: 2-aminoethylphosphonate transport system ATP-binding protein [K11084]
* JVH1_00145: manganese transport system permease protein [K11602]
* JVH1_00140: manganese transport system ATP-binding protein [K11603; EC 7.2.2.5]
* JVH1_19260: urea transport system substrate-binding protein [K11959]
* urtA (JVH1_26645): urea transport system substrate-binding protein [K11959]
* urtB (JVH1_26640): urea transport system permease protein [K11960]
* urtC (JVH1_26635): urea transport system permease protein [K11961]
* urtD (JVH1_26630): urea transport system ATP-binding protein [K11962]
* urtE (JVH1_26625): urea transport system ATP-binding protein [K11963]
* JVH1_08620: dipeptide transport system permease protein [K12369]
* JVH1_09655: glutathione transport system substrate-binding protein [K13889]
* JVH1_09645: glutathione transport system permease protein [K13891]
* JVH1_09650: glutathione transport system ATP-binding protein [K13892]
* JVH1_14770: oligopeptide transport system substrate-binding protein [K15580]
* JVH1_14765: oligopeptide transport system permease protein [K15581]
* JVH1_14760: oligopeptide transport system permease protein [K15582]
* cydC (JVH1_12025): ATP-binding cassette, subfamily C, bacterial CydC [K16012]
* cydD (JVH1_12030): ATP-binding cassette, subfamily C, bacterial CydD [K16013]
* JVH1_10000: biotin transport system permease protein [K16783]
* JVH1_10005: biotin transport system ATP-binding protein [K16784; EC 7.6.2.-]
* JVH1_15620: ATP-binding cassette, subfamily B, multidrug efflux pump [K18887]
* JVH1_15615: ATP-binding cassette, subfamily B, multidrug efflux pump [K18888]
* JVH1_30995: sulfate/thiosulfate transport system substrate-binding protein [K23163]
* fepB (JVH1_15490): ferric enterobactin transport system substrate-binding protein [K23185]
* JVH1_00230: iron-siderophore transport system permease protein [K23186]
* JVH1_00235: iron-siderophore transport system permease protein [K23187]
* JVH1_00240: iron-siderophore transport system ATP-binding protein [K23188; EC 7.2.2.17, 7.2.2.-]
* JVH1_11375: general nucleoside transport system permease protein [K23535]
* JVH1_11370: general nucleoside transport system permease protein [K23536]
* JVH1_11380: general nucleoside transport system ATP-binding protein [K23537]

This pathway is ABC transporters - Rhodococcus sp. JVH1.
KEGG pathway rhoj02010
Class: Environmental Information Processing > Membrane transport
